ROS detoxification in Helicobacter pylori GAM246Ai
Subsystem of AGORA2 Helicobacter pylori GAM246Ai, a genome-scale metabolic model of Helicobacter pylori GAM246Ai, version 2.01. It holds 3 reactions and 6 genes.
Reactions are grouped by the subsystem they have in other AGORA2 strains.

reaction | equation | compartment | EC | gene rule | PMID
Superoxide Dismutase | 2 H+ + 2 superoxide => Hydrogen peroxide + O2 | cytoplasm | 1.15.1.1 | HMPREF1409_RS05370 | -
hydrogen peroxide reductase (thioredoxin) | Hydrogen peroxide + Reduced thioredoxin => 2 H2O + Oxidized thioredoxin | cytoplasm | 1.11.1.7 | HMPREF1409_RS10200 or HMPREF1409_RS03020 | -
Hydrogen-Peroxide:Hydrogen-Peroxide Oxidoreductase Ec:1.11.1.6 | 2 Hydrogen peroxide => 2 H2O + O2 | cytoplasm | 1.11.1.6 | WP_001946737.1 or HMPREF1409_RS03265 or HMPREF1409_RS04665 or WP_001946737.1 or HMPREF1409_RS03265 or HMPREF1409_RS04665 | -

Genes: HMPREF1409_RS05370, HMPREF1409_RS10200, HMPREF1409_RS03020, WP_001946737.1, HMPREF1409_RS03265, HMPREF1409_RS04665